AGORA2 Escherichia coli KTE230: Flavonoid, isoflavonoid, and polyphenol metabolism
Organism: Escherichia coli KTE230
24 reactions and 21 genes.

1. S-Adenosyl-L-methionine:zymosterol C-methyltransferase
   S-Adenosyl-L-methionine + zymosterol <-> S-Adenosyl-L-homocysteine + Fecosterol + H+  (cytosol)
   Genes: WP_000816232.1 or A17Y_RS08340

2. S-Adenosyl-L-methionine: Cycloartenol Methyltransferase
   S-Adenosyl-L-methionine + Cycloartenol <-> 24-Methylenecycloartanol + S-Adenosyl-L-homocysteine + H+  (cytosol)
   Genes: A17Y_RS08340 or WP_000816232.1

3. S-Adenosyl-L-methionine:cytochrome-c-L-lysine N6-methyltransferase
   Protein N6,N6-dimethyl-L-lysine + S-Adenosyl-L-methionine <-> Protein N6,N6,N6-trimethyl-L-lysine + S-Adenosyl-L-homocysteine  (cytosol)
   Genes: A17Y_RS11205

4. S-Adenosyl-L-methionine:calmodulin-L-lysine N6-methyltransferase
   S-Adenosyl-L-methionine + Calmodulin L-lysine <-> S-Adenosyl-L-homocysteine + Calmodulin N6-methyl-L-lysine + H+  (cytosol)
   Genes: A17Y_RS11205

5. S-adenosyl-L-methionine:16-methoxy-2,3-dihydro-3-hydroxytabersonine N-methyltransferase
   16-Methoxy-2,3-dihydro-3-hydroxytabersonine + S-Adenosyl-L-methionine <-> S-Adenosyl-L-homocysteine + Deacetoxyvindoline + H+  (cytosol)
   Genes: WP_000805462.1 or A17Y_RS21810

6. S-Adenosyl-L-methionine:5,7,4-trihydroxyflavone 4-O-methyltransferase
   S-Adenosyl-L-methionine + Apigenin <-> Acacetin + S-Adenosyl-L-homocysteine + H+  (cytosol)
   Genes: A17Y_RS14430 or WP_000098896.1

7. hydroxycinnamoyl-CoA:anthocyanidin 3,5-diglucoside 5-O-glucoside-6-O-hydroxycinnamoyltransferase
   Caffeoyl-CoA + Pelargonidin 3,5-di-beta-D-glucoside <-> CoA + H+ + Pelargonidin 3-glucoside 5-caffeoylglucoside  (cytosol)
   Genes: A17Y_RS02500

8. hydroxycinnamoyl-CoA:anthocyanidin 3,5-diglucoside 5-O-glucoside-6-O-hydroxycinnamoyltransferase
   Caffeoyl-CoA + Delphinidin 3,5-diglucoside <-> CoA + Delphinidin 3-glucoside 5-caffoyl-glucoside + H+  (cytosol)
   Genes: A17Y_RS02500

9. hydroxycinnamoyl-CoA:anthocyanidin 3,5-diglucoside 5-O-glucoside-6-O-hydroxycinnamoyltransferase
   4-coumaroyl-CoA(4-) + Pelargonidin 3,5-di-beta-D-glucoside <-> Pelargonidin 3-O-beta-D-glucoside 5-O-(6-coumaroyl-beta-D-glucoside) + CoA  (cytosol)
   Genes: A17Y_RS02500

10. hydroxycinnamoyl-CoA:anthocyanidin 3,5-diglucoside 5-O-glucoside-6-O-hydroxycinnamoyltransferase
   4-coumaroyl-CoA(4-) + Delphinidin 3,5-diglucoside <-> Delphinidin 3-O-beta-D-glucoside 5-O-(6-coumaroyl-beta-D-glucoside) + CoA  (cytosol)
   Genes: A17Y_RS02500

11. hydroxycinnamoyl-CoA:anthocyanidin 3,5-diglucoside 5-O-glucoside-6-O-hydroxycinnamoyltransferase
   Caffeoyl-CoA + Cyanin <-> Cyanidin 3-glucoside 5-caffeoylglucoside + CoA + H+  (cytosol)
   Genes: A17Y_RS02500

12. hydroxycinnamoyl-CoA:anthocyanidin 3,5-diglucoside 5-O-glucoside-6-O-hydroxycinnamoyltransferase
   4-coumaroyl-CoA(4-) + Cyanin <-> Cyanidin 3-O-beta-D-glucoside 5-O-(6-coumaroyl-beta-D-glucoside) + CoA  (cytosol)
   Genes: A17Y_RS02500

13. Kievitone-hydrate hydro-lyase
   Kievitone hydrate <-> H2O + Kievitone  (cytosol)
   Genes: A17Y_RS15875

14. 4-Methylumbelliferyl-acetate acylhydrolase
   4-Methylumbelliferyl acetate + H2O <-> Acetate + H+ + Hymecromone  (cytosol)
   Genes: WP_000801819.1 or A17Y_RS20005

15. Malonyl-CoA:anthranilate N-malonyltransferase
   anthranilate + Malonyl-CoA <-> CoA + N-Malonylanthranilate  (cytosol)
   Genes: A17Y_RS21660 or WP_001186653.1

16. (R)-mandelate:NAD+ 2-oxidoreductase
   NAD+ + (R)-Mandelate <-> Benzoylformate + H+ + NADH  (cytosol)
   Genes: WP_001289179.1 or WP_000799949.1 or A17Y_RS04625

17. quercetin:oxygen 2,3-oxidoreductase (decyclizing)
   O2 + Quercetin <-> 2-Protocatechoylphloroglucinolcarboxylate + carbon monoxide  (cytosol)
   Genes: WP_000639816.1

18. (R)-(+)-Citronellal:NAD+ Oxidoreductase
   H2O + NAD+ + (R)-(+)-Citronellal <-> Citronellate + 2 H+ + NADH  (cytosol)
   Genes: WP_000799949.1 or WP_001289179.1 or A17Y_RS04625

19. (S)-(-)-Citronellal:NAD+ Oxidoreductase
   H2O + NAD+ + (S)-3,7-Dimethyloct-6-enal <-> Citronellate + 2 H+ + NADH  (cytosol)
   Genes: A17Y_RS04625 or WP_000799949.1 or WP_001289179.1

20. UDPglucose:trans-cinnamate beta-D-glucosyltransferase
   trans-Cinnamate + UDPglucose <-> trans-Cinnamoyl beta-D-glucoside + UDP  (cytosol)
   Genes: WP_001064033.1

21. thiomorpholine-3-carboxylate:NADP+ 5,6-oxidoreductase
   NADP+ + Thiomorpholine 3-carboxylate <-> 3,4-Dehydrothiomorpholine-3-carboxylate + H+ + NADPH  (cytosol)
   Genes: A17Y_RS18045

22. thiomorpholine-3-carboxylate:NAD+ 5,6-oxidoreductase
   NAD+ + Thiomorpholine 3-carboxylate <-> 3,4-Dehydrothiomorpholine-3-carboxylate + H+ + NADH  (cytosol)
   Genes: A17Y_RS18045

23. violaxanthin-neoxanthin isomerase (epoxide-opening)
   Violaxanthin <-> Neoxanthin  (cytosol)
   Genes: A17Y_RS22525 or A17Y_RS18925

24. violaxanthin-neoxanthin isomerase (epoxide-opening)
   9-cis-Neoxanthin <-> 9-cis-Violaxanthin  (cytosol)
   Genes: A17Y_RS22525 or A17Y_RS18925